A KEGG organism pathway
Organism: Clostridium neonatale (Prokaryotes > Bacteria > Clostridia > Clostridium)
Genes are placed on KEGG's reference pathway by orthology. The organism may not use every step.

[Reactions]
- 2-Hydroxymuconate <=> gamma-Oxalocrotonate (R03966, EC 5.3.2.6). Catalysed by 4-oxalocrotonate tautomerase: CNEO_1518.
- Acetaldehyde => Acetyl-CoA. Acetaldehyde + CoA + NAD+ <=> Acetyl-CoA + NADH + H+ (R00228, EC 1.2.1.10). Catalysed by acetaldehyde dehydrogenase / alcohol dehydrogenase: adhE (CNEO_2261).
- 2-Hydroxy-5-methyl-cis,cis-muconate <=> 2-Oxo-5-methyl-cis-muconate (R05389, EC 5.3.2.6). Catalysed by 4-oxalocrotonate tautomerase: CNEO_1518.
- 2-Carboxy-2,5-dihydro-5-oxofuran-2-acetate => 2-Oxo-2,3-dihydrofuran-5-acetate. 2-Carboxy-2,5-dihydro-5-oxofuran-2-acetate <=> 2-Oxo-2,3-dihydrofuran-5-acetate + CO2 (R03470, EC 4.1.1.44). Catalysed by 4-carboxymuconolactone decarboxylase: CNEO_3232, CNEO_3602.
- 1-Hydroxymethylnaphthalene => 1-Naphthaldehyde. 1-Hydroxymethylnaphthalene + NAD+ <=> 1-Naphthaldehyde + NADH + H+ (R06917, EC 1.1.1.1). Catalysed by acetaldehyde dehydrogenase / alcohol dehydrogenase: adhE.
- (2-Naphthyl)methanol => 2-Naphthaldehyde. (2-Naphthyl)methanol + NAD+ <=> 2-Naphthaldehyde + NADH + H+ (R06927, EC 1.1.1.1). Catalysed by acetaldehyde dehydrogenase / alcohol dehydrogenase: adhE.

This pathway is Degradation of aromatic compounds - Clostridium neonatale.
KEGG pathway cnn01220
Class: Pathway map
